OCT_reduced_model_CF_WT_P2_Bio143 (LewisLabUCSD/iCHO3K): FOLATE METABOLISM
Organism: an organism or community that the file does not name
33 reactions and 8 genes.

- h2o + 10-formyltetrahydrofolate-[glu](7) => l-glutamate(1-) + 10-formyltetrahydrofolate-[glu](6) in the lysosome. Gamma-glutamyl hydrolase (10FTHF7GLU), lysosomal, encoded by Ggh.
- h2o + 10-formyltetrahydrofolate-[glu](6) => l-glutamate(1-) + 10-formyltetrahydrofolate-[glu](5) in the lysosome. Gamma-glutamyl hydrolase (10FTHF6GLU), lysosomal, encoded by Ggh.
- 4 h2o + 10-formyltetrahydrofolate-[glu](5) => 4 l-glutamate(1-) + 10-formyltetrahydrofolate in the lysosome. Gamma-glutamyl hydrolase (10FTHF5GLU), lysosomal, encoded by Ggh.
- h2o + heptaglutamyl folate (dhf) => l-glutamate(1-) + haxglutamyl folate (dhf) in the lysosome. Gamma-glutamyl hydrolase (7DHF), lysosomal, encoded by Ggh.
- h2o + haxglutamyl folate (dhf) => l-glutamate(1-) + pentaglutamyl folate (dhf) in the lysosome. Gamma-glutamyl hydrolase (6DHF), lysosomal, encoded by Ggh.
- 4 h2o + pentaglutamyl folate (dhf) => 4 l-glutamate(1-) + 7,8-dihydrofolate in the lysosome. Gamma-glutamyl hydrolase (5DHF), lysosomal, encoded by Ggh.
- h2o + heptaglutamyl folate (thf) => l-glutamate(1-) + hexaglutamyl folate (thf) in the lysosome. Gamma-glutamyl hydrolase (7THF), lysosomal, encoded by Ggh.
- h2o + hexaglutamyl folate (thf) => l-glutamate(1-) + pentaglutamyl folate (thf) in the lysosome. Gamma-glutamyl hydrolase (6THF), lysosomal, encoded by Ggh.
- 4 h2o + pentaglutamyl folate (thf) => 4 l-glutamate(1-) + 5,6,7,8-tetrahydrofolate in the lysosome. Gamma-glutamyl hydrolase (5THF), lysosomal, encoded by Ggh.
- nicotinamide adenine dinucleotide phosphate + 5,10-methylenetetrahydrofolate <=> nicotinamide adenine dinucleotide phosphate - reduced + 5,10-methenyltetrahydrofolate in the cytosol. methylenetetrahydrofolate dehydrogenase (NADP) (EC 1.5.1.5), encoded by Mthfd1.
- h2o + 5,10-methenyltetrahydrofolate <=> proton + 10-formyltetrahydrofolate in the cytosol. methenyltetrahydrofolate cyclohydrolase (EC 1.5.1.15, 3.5.4.9), encoded by Mthfd1.
- 4 atp c10h12n5o13p3 + 4 l-glutamate(1-) + 10-formyltetrahydrofolate => 4 proton + 4 phosphate + 4 adp c10h12n5o10p2 + 10-formyltetrahydrofolate-[glu](5) in the cytosol. folylpolyglutamate synthetase (10fthf), encoded by Fpgs.
- atp c10h12n5o13p3 + l-glutamate(1-) + 10-formyltetrahydrofolate-[glu](5) => proton + phosphate + adp c10h12n5o10p2 + 10-formyltetrahydrofolate-[glu](6) in the cytosol. folylpolyglutamate synthetase (10fthf), encoded by Fpgs.
- atp c10h12n5o13p3 + l-glutamate(1-) + 10-formyltetrahydrofolate-[glu](6) => proton + phosphate + adp c10h12n5o10p2 + 10-formyltetrahydrofolate-[glu](7) in the cytosol. folylpolyglutamate synthetase (10fthf), encoded by Fpgs.
- nicotinamide adenine dinucleotide + 5,10-methylenetetrahydrofolate <=> nicotinamide adenine dinucleotide - reduced + 5,10-methenyltetrahydrofolate in the cytosol. methylenetetrahydrofolate dehydrogenase (NAD) (EC 1.5.1.15), encoded by Mthfd2 or Mthfd1l or LOC100760811.
- nicotinamide adenine dinucleotide + 5,10-methylenetetrahydrofolate <=> nicotinamide adenine dinucleotide - reduced + 5,10-methenyltetrahydrofolate in the mitochondrion. methylenetetrahydrofolate dehydrogenase (NAD), mitochondrial (EC 1.5.1.15), encoded by Mthfd2 or LOC100760811.
- h2o + 5,10-methenyltetrahydrofolate <=> proton + 10-formyltetrahydrofolate in the mitochondrion. methenyltetrahydrifikate cyclohydrolase, mitochondrial (EC 1.5.1.15, 3.5.4.9), encoded by Mthfd2 or Mthfd1l or LOC100760811.
- h2o + nicotinamide adenine dinucleotide phosphate + 10-formyltetrahydrofolate => proton + co2 + nicotinamide adenine dinucleotide phosphate - reduced + 5,6,7,8-tetrahydrofolate in the mitochondrion. formyltetrahydrofolate dehydrogenase, mitochondrial, encoded by Aldh1l2.
- proton + nicotinamide adenine dinucleotide phosphate - reduced + 7,8-dihydrofolate <=> nicotinamide adenine dinucleotide phosphate + 5,6,7,8-tetrahydrofolate in the mitochondrion. dihydrofolate reductase, mitochondrial, encoded by Dhfr.
- proton + nicotinamide adenine dinucleotide - reduced + 7,8-dihydrofolate <=> nicotinamide adenine dinucleotide + 5,6,7,8-tetrahydrofolate in the mitochondrion. dihydrofolate reductase, NAD, encoded by Dhfr.
- nicotinamide adenine dinucleotide phosphate + 5,10-methylenetetrahydrofolate <=> nicotinamide adenine dinucleotide phosphate - reduced + 5,10-methenyltetrahydrofolate in the mitochondrion. methylenetetrahydrofolate dehydrogenase (NADP), mitochondrial (EC 1.5.1.5), encoded by Mthfd2 or Mthfd1l or LOC100760811.
- nicotinamide adenine dinucleotide phosphate - reduced + folate => nicotinamide adenine dinucleotide phosphate + 7,8-dihydrofolate in the mitochondrion. Dihydrofolate:NADP+ oxidoreductase One carbon pool by folate / Folate biosynthesis EC:1.5.1.3, encoded by Dhfr.
- proton + nicotinamide adenine dinucleotide phosphate - reduced + 7,8-dihydrofolate <=> nicotinamide adenine dinucleotide phosphate + 5,6,7,8-tetrahydrofolate in the cytosol. dihydrofolate reductase (EC 1.5.1.3), encoded by Dhfr.
- 4 atp c10h12n5o13p3 + 4 l-glutamate(1-) + 5,6,7,8-tetrahydrofolate => 4 proton + 4 phosphate + 4 adp c10h12n5o10p2 + pentaglutamyl folate (thf) in the cytosol. folylpolyglutamate synthetase, encoded by Fpgs.
- atp c10h12n5o13p3 + l-glutamate(1-) + pentaglutamyl folate (thf) => proton + phosphate + adp c10h12n5o10p2 + hexaglutamyl folate (thf) in the cytosol. folylpolyglutamate synthetase, encoded by Fpgs.
- atp c10h12n5o13p3 + l-glutamate(1-) + hexaglutamyl folate (thf) => proton + phosphate + adp c10h12n5o10p2 + heptaglutamyl folate (thf) in the cytosol. folylpolyglutamate synthetase, encoded by Fpgs.
- atp c10h12n5o13p3 + formate + 5,6,7,8-tetrahydrofolate => phosphate + adp c10h12n5o10p2 + 10-formyltetrahydrofolate in the cytosol. Formate-tetrahydrofolate ligase, encoded by Mthfd1.
- proton + nicotinamide adenine dinucleotide - reduced + 7,8-dihydrofolate => nicotinamide adenine dinucleotide + 5,6,7,8-tetrahydrofolate in the cytosol. 5,6,7,8-Tetrahydrofolate:NAD+ oxidoreductase One carbon pool by folate EC:1.5.1.3, encoded by Dhfr.
- nicotinamide adenine dinucleotide phosphate - reduced + folate => nicotinamide adenine dinucleotide phosphate + 7,8-dihydrofolate in the cytosol. folate reductase (EC 1.5.1.3), encoded by Dhfr.
- 4 atp c10h12n5o13p3 + 4 l-glutamate(1-) + 7,8-dihydrofolate => 4 proton + 4 phosphate + 4 adp c10h12n5o10p2 + pentaglutamyl folate (dhf) in the cytosol. folylpolyglutamate synthetase (DHF), encoded by Fpgs.
- atp c10h12n5o13p3 + l-glutamate(1-) + pentaglutamyl folate (dhf) => proton + phosphate + adp c10h12n5o10p2 + haxglutamyl folate (dhf) in the cytosol. folylpolyglutamate synthetase (DHF), encoded by Fpgs.
- atp c10h12n5o13p3 + l-glutamate(1-) + haxglutamyl folate (dhf) => proton + phosphate + adp c10h12n5o10p2 + heptaglutamyl folate (dhf) in the cytosol. folylpolyglutamate synthetase (DHF), encoded by Fpgs.
- nicotinamide adenine dinucleotide + 7,8-dihydrofolate <=> nicotinamide adenine dinucleotide - reduced + folate in the cytosol. Dihydrofolate:NAD+ oxidoreductase Folate biosynthesis EC:1.5.1.3, encoded by Dhfr.